One subsystem of output_pathwaytools_IAI1 (PaulineGHG/aucomana), a genome-scale metabolic model of an organism or community that the file does not name: 5 reactions and 11 genes.

- (S)-malate <=> H2O + fumarate in the cytosol. anaerobic class I fumarate hydratase (fumarase B), encoded by (ECIAI1_1663) or (ECIAI1_1662) or (ECIAI1_4352).
- a menaquinol + fumarate <=> a menaquinone + succinate in the cytosol. fumarate reductase (anaerobic), encoded by (ECIAI1_4391) or (ECIAI1_4388) or (ECIAI1_4389) or (ECIAI1_4390).
- propanoyl-CoA + succinate <=> propanoate + succinyl-CoA in the cytosol. propionyl-CoA:succinate-CoA transferase, encoded by ECIAI1_3040.
- (R)-methylmalonyl-CoA <=> succinyl-CoA in the cytosol. methylmalonyl-CoA mutase, encoded by ECIAI1_3037.
- (S)-malate + NAD+ <=> oxaloacetate + NADH + H+ in the cytosol. malate dehydrogenase, (decarboxylating, NAD-requiring) (malic enzyme), encoded by (ECIAI1_3378) or (ECIAI1_1483).

Subsystem: pyruvate fermentation to propanoate I